Deinococcus_radiodurans_R1_SEED_model (yw595/SEED): Aromatic amino acid degradation
Organism: Deinococcus radiodurans R1 = ATCC 13939 = DSM 20539
4 reactions and 4 genes.

reaction | equation | compartment | EC | gene rule | PMID
rxn02883 | 2,4-Dihydroxyhept-2-enedioate -> H2O + 2-Oxohept-3-enedioate | cytosol | 4.2.1.- | peg.2936 | -
rxn01203 | 2,4-Dihydroxyhept-2-enedioate -> Pyruvate + 4-Oxobutanoate | cytosol | 4.1.2.- | peg.3104 | -
5-carboxymethyl-2-hydroxymuconic-semialdehyde:NAD+ oxidoreductase | H2O + NAD + 5-Carboxymethyl-2-hydroxymuconic semialdehyde <-> NADH + 2 H+ + 5-Carboxymethyl-2-hydroxymuconate | cytosol | 1.2.1.45 | peg.3033 | -
5-Carboxymethyl-2-hydroxymuconate | 5-Carboxymethyl-2-hydroxymuconate <-> 5-Carboxy-2-oxohept-3-enedioate | cytosol | 5.3.3.10 | peg.3040 | -